filtered-Reactions.tbl (DriesClose/Validation-PaRMMoSaHN): felinine and 3-methyl-3-sulfanylbutan-1-ol biosynthesis
Organism: an organism or community that the file does not name
7 reactions and 5 genes.

1. L-Cysteine hydrogen-sulfide-lyase (deaminating; pyruvate-forming), EC 4.4.1.1, 4.2.1.15
   H2O + L-Cysteine -> H+ + Pyruvate + NH3 + H2S  (cytosol)
   Genes: EGBHEG_14115 or EGBHEG_16955 or EGBHEG_23870 or EGBHEG_23875 or EGBHEG_25975

2. L-Cystine L-Cysteine-lyase (deaminating), EC 4.4.1.1, 4.2.1.15
   H2O + L-Cystine <-> Pyruvate + NH3 + Thiocysteine  (cytosol)
   Genes: EGBHEG_14115 or EGBHEG_16955 or EGBHEG_23870 or EGBHEG_23875 or EGBHEG_25975

3. Cystathionine L-homocysteine-lyase (deaminating), EC 4.4.1.13, 4.4.1.6, 4.4.1.8
   H2O + Cystathionine -> Pyruvate + NH3 + Homocysteine  (cytosol)
   Genes: EGBHEG_14115 or EGBHEG_16955 or EGBHEG_23875 or EGBHEG_25975

4. Selenocystathionine L-homocysteine-lyase (deaminating), EC 4.4.1.13, 4.4.1.6, 4.4.1.8
   H2O + Selenocystathionine -> Pyruvate + NH3 + Selenohomocysteine  (cytosol)
   Genes: EGBHEG_14115 or EGBHEG_16955 or EGBHEG_23875 or EGBHEG_25975

5. S-Alkyl-L-cysteine alkylthiol-lyase (deaminating), EC 4.4.1.13, 4.4.1.6, 4.4.1.8
   H2O + H+ + S-Alkyl-L-cysteine -> Pyruvate + NH3 + Alkyl thiol  (cytosol)
   Genes: EGBHEG_14115 or EGBHEG_16955 or EGBHEG_23875 or EGBHEG_25975

6. RS-CH2-CH(NH3+)COO- thiol-lyase (deaminating), EC 4.4.1.13, 4.4.1.6, 4.4.1.8
   H2O + H+ + S-Aryl-L-cysteine -> Pyruvate + NH3 + RSH  (cytosol)
   Genes: EGBHEG_14115 or EGBHEG_16955 or EGBHEG_23875 or EGBHEG_25975

7. L-cystathionine L-homocysteine-lyase (deaminating; pyruvate-forming), EC 4.4.1.13, 4.4.1.6, 4.4.1.8
   H2O + (2R)-2-azaniumyl-4-{[(2R)-2-azaniumyl-2-carboxylatoethyl]sulfanyl}butanoate -> Pyruvate + NH3 + Homocysteine  (cytosol)
   Genes: EGBHEG_14115 or EGBHEG_16955 or EGBHEG_23875 or EGBHEG_25975

Genes: EGBHEG_14115, EGBHEG_16955, EGBHEG_23870, EGBHEG_23875, EGBHEG_25975